# Biosynthesis of various plant secondary metabolites - Campylobacter jejuni subsp. jejuni 00-2544
KEGG pathway cjen00999
Organism: Campylobacter jejuni subsp. jejuni 00-2544 (Prokaryotes > Bacteria > Campylobacterota > Campylobacter)
Derived from the reference map by orthology, which does not show that the pathway is active here.
Class: Metabolism > Biosynthesis of other secondary metabolites

[Reactions]
* L-Methionine => S-Adenosyl-L-methionine. Orthophosphate + Diphosphate + S-Adenosyl-L-methionine <=> ATP + L-Methionine + H2O (R00177, EC 2.5.1.6). Catalysed by S-adenosylmethionine synthetase: N755_01100.
* 3-Dehydroshikimate => 3,5-Dehydroshikimate. 3-Dehydroshikimate + NADP+ <=> 3,5-Dehydroshikimate + NADPH + H+ (R12885, EC 1.1.1.25). Catalysed by shikimate dehydrogenase: N755_00437.
